# Biosynthesis of various plant secondary metabolites - Bifidobacterium animalis subsp. lactis V9
KEGG pathway blv00999
Organism: Bifidobacterium animalis subsp. lactis V9 (Prokaryotes > Bacteria > Actinomycetota > Bifidobacterium)
The steps and any description are KEGG's general ones. This genome's genes are matched to them by orthology.
Class: Metabolism > Biosynthesis of other secondary metabolites

Reactions
* L-Methionine => S-Adenosyl-L-methionine. Orthophosphate + Diphosphate + S-Adenosyl-L-methionine <=> ATP + L-Methionine + H2O (R00177, EC 2.5.1.6). Catalysed by S-adenosylmethionine synthetase: BalV_0608.
* cis-beta-D-Glucosyl-2-hydroxycinnamate => cis-2-Hydroxycinnamate. cis-beta-D-Glucosyl-2-hydroxycinnamate + H2O <=> cis-2-Hydroxycinnamate + D-Glucose (R04998, EC 3.2.1.21). Catalysed by beta-glucosidase: BalV_0047, BalV_1499; beta-glucosidase: BalV_0147.
